One subsystem of AGORA2 Enterobacter cloacae subsp cloacae ENHKU01, a genome-scale metabolic model of Enterobacter cloacae subsp cloacae ENHKU01, version 2.01: 5 reactions and 8 genes.

reaction | equation | compartment | EC | gene rule | PMID
Dimethylallyltranstransferase | Dimethylallyl diphosphate + Isopentenyl diphosphate => Geranyl diphosphate + Diphosphate | cytosol | 2.5.1.1 | unknown gene and (ECENHK_RS19865 or WP_014885383.1) and unknown gene and (WP_014882763.1 or ECENHK_RS05200) | -
Geranyltranstransferase | Geranyl diphosphate + Isopentenyl diphosphate => Farnesyl diphosphate + Diphosphate | cytosol | 2.5.1.10 | (unknown gene and (WP_014882763.1 or ECENHK_RS05200) and unknown gene and (WP_014885383.1 or ECENHK_RS19865)) or (ECENHK_RS05200 or WP_014882763.1) | -
Farnesyltranstransferase | Farnesyl diphosphate + Isopentenyl diphosphate => 2-trans,6-trans,10-trans-geranylgeranyl diphosphate(3-) + Diphosphate | cytosol | 2.5.1.29 | WP_014885383.1 or ECENHK_RS19865 | -
Farnesyltranstransferase (Trans, Trans, Cis-Geranylgeranyl Diphosphate-Generating) | Farnesyl diphosphate + Isopentenyl diphosphate => Diphosphate + trans,trans,cis-Geranylgeranyl diphosphate | cytosol | 2.5.1.- | ECENHK_RS04435 | -
Squalene epoxidase (nad[c]) | proton + Nicotinamide adenine dinucleotide - reduced + O2 + squalene => (S)-2,3-epoxysqualene + Water + Nicotinamide adenine dinucleotide | cytosol | - | WP_014883564.1 or WP_014883555.1 or WP_004203668.1 | -

Subsystem: Cholesterol metabolism